Organism: Homo sapiens
Category: Metabolic

## Description
A triglyceride (TG, triacylglycerol, TAG, or triacylglyceride) is an ester derived from glycerol and three fatty acids. Triglycerides are the main constituents of body fat in humans and other animals, as well as vegetable fat. They are also present in the blood to enable the bidirectional transference of adipose fat and blood glucose from the liver, and are a major component of human skin oils. (Wikipedia) De novo biosynthesis of triglycerides is also known as the phosphatidic acid pathway, and it is mainly associated with the liver and adipose tissue. All membrane-localized enzymes are coloured dark green in the image. First, dihydroxyacetone phosphate (or glycerone phosphate) from glycolysis is used by the cytosolic enzyme glycerol-3-phosphate dehydrogenase [NAD(+)] to synthesize sn-glycerol 3-phosphate. Second, the mitochondrial outer membrane enzyme glycerol-3-phosphate acyltransferase esterifies an acyl-group to the sn-1 position of sn-glycerol 3-phosphate to form 1-acyl-sn-glycerol 3-phosphate (lysophosphatidic acid or LPA). The next three steps are localized to the endoplasmic reticulum membrane. The enzyme 1-acyl-sn-glycerol-3-phosphate acyltransferase converts LPA into phosphatidic acid (1,2-diacyl-sn-glycerol 3-phosphate) by esterifying an acyl-group to the sn-2 position of the glycerol backbone. Next, magnesium-dependent phosphatidate phosphatase catalyzes the conversion of phosphatidic acid into diacylglycerol. Last, the enzyme diacylglycerol O-acyltransferase synthesizes triacylglycerol from diacylglycerol and a fatty acyl-CoA.

## Proteins
Glycerol-3-phosphate acyltransferase 1, mitochondrial (GPAM, Q9HCL2); Glycerol-3-phosphate dehydrogenase [NAD(+)], cytoplasmic (GPD1, P21695); 1-acyl-sn-glycerol-3-phosphate acyltransferase alpha (AGPAT1, Q99943); Diacylglycerol O-acyltransferase 1 (DGAT1, O75907); Phosphatidate phosphatase LPIN1 (LPIN1, Q14693)

## Metabolites
Coenzyme A; DG(20:3(8Z,11Z,14Z)/20:3(5Z,8Z,11Z)/0:0); Dihomo-gamma-Linolenoyl-CoA; Dihydroxyacetone phosphate; Glycerol 3-phosphate; Hydrogen Ion; LPA(20:3(8Z,11Z,14Z)/0:0); Meadoyl-CoA; NAD; NADH; PA(20:3(8Z,11Z,14Z)/20:3(5Z,8Z,11Z)); Phosphate; TG(20:3(8Z,11Z,14Z)/20:3(5Z,8Z,11Z)/18:3(9Z,12Z,15Z)); Water; alpha-Linolenoyl-CoA

## Steps
1. NADH + Dihydroxyacetone phosphate + Hydrogen Ion => NAD + Glycerol 3-phosphate; catalyst: Glycerol-3-phosphate dehydrogenase [NAD(+)], cytoplasmic (GPD1)
2. Dihomo-gamma-Linolenoyl-CoA + Glycerol 3-phosphate => Coenzyme A + LPA(20:3(8Z,11Z,14Z)/0:0); catalyst: Glycerol-3-phosphate acyltransferase 1, mitochondrial (GPAM)
3. Meadoyl-CoA + LPA(20:3(8Z,11Z,14Z)/0:0) => Coenzyme A + PA(20:3(8Z,11Z,14Z)/20:3(5Z,8Z,11Z)); catalyst: 1-acyl-sn-glycerol-3-phosphate acyltransferase alpha (AGPAT1)
4. Water + PA(20:3(8Z,11Z,14Z)/20:3(5Z,8Z,11Z)) => DG(20:3(8Z,11Z,14Z)/20:3(5Z,8Z,11Z)/0:0) + Phosphate; catalyst: Phosphatidate phosphatase LPIN1 (LPIN1)
5. alpha-Linolenoyl-CoA + DG(20:3(8Z,11Z,14Z)/20:3(5Z,8Z,11Z)/0:0) => Coenzyme A + TG(20:3(8Z,11Z,14Z)/20:3(5Z,8Z,11Z)/18:3(9Z,12Z,15Z)); catalyst: Diacylglycerol O-acyltransferase 1 (DGAT1)

## Linked pathways
Glycolysis via Dihydroxyacetone phosphate

## References
PMID 18238778, PMID 21873652, PMID 16214399, PMID 8944226, PMID 24549054, PMID 7772607, PMID 14702039, PMID 17974005

Pathway: De Novo Triacylglycerol Biosynthesis TG(20:3(8Z,11Z,14Z)/20:3(5Z,8Z,11Z)/18:3(9Z,12Z,15Z)) (SMP0035109, PW036011)